One subsystem of GCA_000024265.1 (dienerlab/2026_strain_course), a genome-scale metabolic model of an organism or community that the file does not name: 5 reactions and 10 genes.

reaction | equation | compartment | EC | gene rule | PMID
hydrogen-carbonate:L-glutamine amido-ligase (ADP-forming, carbamate-phosphorylating) | H2O + 2 ATP + L-Glutamine + H2CO3 => Phosphate + 2 H+ + 2 ADP + Carbamoylphosphate + L-Glutamate | cytosol | 6.3.5.5 | CP001726_1_1666 and CP001726_1_1667 | -
Carbamoyl-phosphate:L-ornithine carbamoyltransferase | Carbamoylphosphate + Ornithine => Phosphate + H+ + Citrulline | cytosol | 2.1.3.3 | CP001726_1_1944 or CP001726_1_2187 or CP001726_1_2705 or CP001726_1_417 or CP001726_1_670 or CP001726_1_676 | -
L-Citrulline:L-aspartate ligase (AMP-forming) | ATP + L-Aspartate + Citrulline => PPi + 2 H+ + AMP + L-Argininosuccinate | cytosol | 6.3.4.5 | CP001726_1_2335 | -
2-(Nomega-L-arginino)succinate arginine-lyase (fumarate-forming) | L-Argininosuccinate <=> Fumarate + L-Arginine | cytosol | 4.3.2.1 | CP001726_1_2334 | -
rxn07456 | NH3 + 2 ATP + H2CO3 => Phosphate + 2 H+ + 2 ADP + Carbamoylphosphate | cytosol | 6.3.5.5 | CP001726_1_1666 and CP001726_1_1667 | -

Subsystem: L-arginine biosynthesis IV (archaebacteria)